Achromobacter xylosoxidans GCF_002192695.1 (cristalzucsd/Achromobacter_xylosoxidans): Transport, Inner Membrane (part 1 of 2)
Organism: Achromobacter xylosoxidans
225 reactions and 158 genes.
The model file names no subsystems; reactions are grouped by the subsystem or pathway that their identifiers have in BiGG, VMH, KEGG or MetaCyc, so a group may be only a fragment of its pathway.

1. Sucrose transport via PEP:Pyr  (periplasm) (SUCptspp)
   Phosphoenolpyruvate [cytoplasm] + Sucrose [periplasm] -> Pyruvate [cytoplasm] + Sucrose 6-phosphate [cytoplasm]
   Genes: G_WP_256943036__46__1 [WP_256943036.1]

2. Pyruvate reversible transport via proton symport (periplasm) (PYRt2rpp)
   Pyruvate [periplasm] + H+ [periplasm] <-> H+ [cytoplasm] + Pyruvate [cytoplasm]

3. Taurine transport via ABC system (periplasm) (TAURabcpp), EC 3.6.3.36
   ATP [cytoplasm] + H2O [cytoplasm] + Taurine [periplasm] -> H+ [cytoplasm] + ADP [cytoplasm] + Phosphate [cytoplasm] + Taurine [cytoplasm]
   Genes: G_WP_088140252__46__1 [WP_088140252.1] or G_WP_088140254__46__1 [WP_088140254.1] or G_WP_088159655__46__1 [WP_088159655.1]

4. 2-oxoglutarate reversible transport via symport (periplasm) (AKGt2rpp)
   H+ [periplasm] + 2-Oxoglutarate [periplasm] <-> 2-Oxoglutarate [cytoplasm] + H+ [cytoplasm]
   Genes: G_WP_088141440__46__1 [WP_088141440.1] or G_WP_088141440__46__1 [WP_088141440.1] or G_WP_088143366__46__1 [WP_088143366.1]

5. Trehalose transport via PEP:Pyr PTS (periplasm) (TREptspp), EC 2.7.1.69
   Phosphoenolpyruvate [cytoplasm] + Trehalose [periplasm] -> Alpha,alpha'-Trehalose 6-phosphate [cytoplasm] + Pyruvate [cytoplasm]
   Genes: G_WP_088140850__46__1 [WP_088140850.1]

6. L-valine transport via ABC system (periplasm) (VALabcpp)
   L-Valine [periplasm] + ATP [cytoplasm] + H2O [cytoplasm] -> H+ [cytoplasm] + ADP [cytoplasm] + Phosphate [cytoplasm] + L-Valine [cytoplasm]
   Genes: (G_WP_088139332__46__1 [WP_088139332.1] or G_WP_088140657__46__1 [WP_088140657.1] or G_WP_088140707__46__1 [WP_088140707.1] or G_WP_088141348__46__1 [WP_088141348.1] or G_WP_054458931__46__1 [WP_054458931.1] or G_WP_088138061__46__1 [WP_088138061.1]) and (G_WP_088140658__46__1 [WP_088140658.1] or G_WP_088140708__46__1 [WP_088140708.1] or G_WP_054452353__46__1 [WP_054452353.1] or G_WP_088141780__46__1 [WP_088141780.1] or G_WP_088143077__46__1 [WP_088143077.1] or G_WP_088138060__46__1 [WP_088138060.1]) and (G_WP_179215111__46__1 [WP_179215111.1] or G_WP_088141349__46__1 [WP_088141349.1] or G_WP_088143078__46__1 [WP_088143078.1]) and (G_WP_088140660__46__1 [WP_088140660.1] or G_WP_059379870__46__1 [WP_059379870.1] or G_WP_088143079__46__1 [WP_088143079.1]) and (G_WP_088140661__46__1 [WP_088140661.1] or G_WP_013393960__46__1 [WP_013393960.1])

7. Acetoacetate transport via proton symport  (periplasm) (ACACt2pp)
   H+ [periplasm] + Acetoacetate [periplasm] <-> H+ [cytoplasm] + Acetoacetate [cytoplasm]
   Genes: G_WP_088143192__46__1 [WP_088143192.1]

8. N-acetyl-D-mannosamine transport via PTS  (periplasm) (ACMANAptspp)
   Phosphoenolpyruvate [cytoplasm] + N-Acetyl-D-mannosamine [periplasm] -> N-Acetyl-D-mannosamine 6-phosphate [cytoplasm] + Pyruvate [cytoplasm]

9. Adenine transport via proton symport (reversible) (periplasm) (ADEt2rpp)
   H+ [periplasm] + Adenine [periplasm] <-> H+ [cytoplasm] + Adenine [cytoplasm]
   Genes: G_WP_088142997__46__1 [WP_088142997.1] or G_WP_088140740__46__1 [WP_088140740.1] or G_WP_088140740__46__1 [WP_088140740.1]

10. CO2 transporter via diffusion (periplasm) (CO2tpp)
   CO2 [periplasm] <-> CO2 [cytoplasm]
   Genes: none (spontaneous)

11. L-alanine transport via ABC system (periplasm) (ALAabcpp)
   ATP [cytoplasm] + H2O [cytoplasm] + L-Alanine [periplasm] -> H+ [cytoplasm] + ADP [cytoplasm] + Phosphate [cytoplasm] + L-Alanine [cytoplasm]
   Genes: (G_WP_088139332__46__1 [WP_088139332.1] or G_WP_088140657__46__1 [WP_088140657.1] or G_WP_088140707__46__1 [WP_088140707.1] or G_WP_088141348__46__1 [WP_088141348.1] or G_WP_054458931__46__1 [WP_054458931.1] or G_WP_088138061__46__1 [WP_088138061.1]) and (G_WP_088140658__46__1 [WP_088140658.1] or G_WP_088140708__46__1 [WP_088140708.1] or G_WP_054452353__46__1 [WP_054452353.1] or G_WP_088141780__46__1 [WP_088141780.1] or G_WP_088143077__46__1 [WP_088143077.1] or G_WP_088138060__46__1 [WP_088138060.1]) and (G_WP_179215111__46__1 [WP_179215111.1] or G_WP_088141349__46__1 [WP_088141349.1] or G_WP_088143078__46__1 [WP_088143078.1]) and (G_WP_088140660__46__1 [WP_088140660.1] or G_WP_059379870__46__1 [WP_059379870.1] or G_WP_088143079__46__1 [WP_088143079.1]) and (G_WP_088140661__46__1 [WP_088140661.1] or G_WP_013393960__46__1 [WP_013393960.1])

12. Nicotinic acid uptake (periplasm) (NACtpp)
   Nicotinate [periplasm] -> Nicotinate [cytoplasm]

13. Cytosine transport in via proton symport (periplasm) (CSNt2pp)
   H+ [periplasm] + Cytosine [periplasm] -> H+ [cytoplasm] + Cytosine [cytoplasm]

14. Acetaldehyde reversible transport (periplasm) (ACALDtpp)
   Acetaldehyde [periplasm] <-> Acetaldehyde [cytoplasm]
   Genes: none (spontaneous)

15. Butanesulfonate transport via ABC system (periplasm) (BUTSO3abcpp)
   ATP [cytoplasm] + Butanesulfonate [periplasm] + H2O [cytoplasm] -> H+ [cytoplasm] + ADP [cytoplasm] + Phosphate [cytoplasm] + Butanesulfonate [cytoplasm]
   Genes: G_WP_088140252__46__1 [WP_088140252.1] and G_WP_088140254__46__1 [WP_088140254.1] and (G_WP_088140253__46__1 [WP_088140253.1] or G_WP_088140253__46__1 [WP_088140253.1])

16. Butyrate transport via proton symport, reversible (periplasm) (BUTt2rpp)
   H+ [periplasm] + Butyrate (n-C4:0) [periplasm] <-> H+ [cytoplasm] + Butyrate (n-C4:0) [cytoplasm]
   Genes: G_WP_088143192__46__1 [WP_088143192.1]

17. Phenylacetaldehyde reversible transport via proton symport (periplasm) (PACALDt2rpp)
   H+ [periplasm] + Phenylacetaldehyde [periplasm] <-> H+ [cytoplasm] + Phenylacetaldehyde [cytoplasm]

18. Isethionate transport via ABC system (periplasm) (ISETACabcpp)
   Isethionic acid [periplasm] + ATP [cytoplasm] + H2O [cytoplasm] -> H+ [cytoplasm] + ADP [cytoplasm] + Phosphate [cytoplasm] + Isethionic acid [cytoplasm]
   Genes: (G_WP_088140252__46__1 [WP_088140252.1] and G_WP_088140254__46__1 [WP_088140254.1] and (G_WP_088140253__46__1 [WP_088140253.1] or G_WP_088140253__46__1 [WP_088140253.1])) or G_WP_088159655__46__1 [WP_088159655.1]

19. Na+/myo-inositol symporter (periplasm) (INOSTt4pp)
   Sodium [periplasm] + Myo-Inositol [periplasm] -> Myo-Inositol [cytoplasm] + Sodium [cytoplasm]

20. Formaldehyde transport via diffusion (periplasm) (FALDtpp)
   Formaldehyde [periplasm] <-> Formaldehyde [cytoplasm]
   Genes: none (spontaneous)

21. L-leucine transport via ABC system (periplasm) (LEUabcpp)
   ATP [cytoplasm] + H2O [cytoplasm] + L-Leucine [periplasm] -> H+ [cytoplasm] + ADP [cytoplasm] + Phosphate [cytoplasm] + L-Leucine [cytoplasm]
   Genes: (G_WP_088139332__46__1 [WP_088139332.1] or G_WP_088140657__46__1 [WP_088140657.1] or G_WP_088140707__46__1 [WP_088140707.1] or G_WP_088141348__46__1 [WP_088141348.1] or G_WP_054458931__46__1 [WP_054458931.1] or G_WP_088138061__46__1 [WP_088138061.1]) and (G_WP_088140658__46__1 [WP_088140658.1] or G_WP_088140708__46__1 [WP_088140708.1] or G_WP_054452353__46__1 [WP_054452353.1] or G_WP_088141780__46__1 [WP_088141780.1] or G_WP_088143077__46__1 [WP_088143077.1] or G_WP_088138060__46__1 [WP_088138060.1]) and (G_WP_179215111__46__1 [WP_179215111.1] or G_WP_088141349__46__1 [WP_088141349.1] or G_WP_088143078__46__1 [WP_088143078.1]) and (G_WP_088140660__46__1 [WP_088140660.1] or G_WP_059379870__46__1 [WP_059379870.1] or G_WP_088143079__46__1 [WP_088143079.1]) and (G_WP_088140661__46__1 [WP_088140661.1] or G_WP_013393960__46__1 [WP_013393960.1])

22. L-lactate reversible transport via proton symport (periplasm) (L_LACt2rpp)
   H+ [periplasm] + L-Lactate [periplasm] <-> H+ [cytoplasm] + L-Lactate [cytoplasm]

23. Malate transport via proton symport (3 H) (periplasm) (MALt2_3pp)
   3 H+ [periplasm] + L-Malate [periplasm] -> 3 H+ [cytoplasm] + L-Malate [cytoplasm]
   Genes: G_WP_088138449__46__1 [WP_088138449.1] or G_WP_088143343__46__1 [WP_088143343.1] or G_WP_088138423__46__1 [WP_088138423.1] or G_WP_088143676__46__1 [WP_088143676.1] or G_WP_088140233__46__1 [WP_088140233.1]

24. Succinate:malate antiporter (periplasm) (SUCMALtpp)
   L-Malate [periplasm] + Succinate [cytoplasm] <-> Succinate [periplasm] + L-Malate [cytoplasm]

25. Succinate transport via proton symport (2 H) (periplasm) (SUCCt2_2pp)
   2 H+ [periplasm] + Succinate [periplasm] -> 2 H+ [cytoplasm] + Succinate [cytoplasm]
   Genes: G_WP_088139476__46__1 [WP_088139476.1] or G_WP_088142268__46__1 [WP_088142268.1]

26. Succinate:fumarate antiporter (periplasm) (SUCFUMtpp)
   Fumarate [periplasm] + Succinate [cytoplasm] <-> Succinate [periplasm] + Fumarate [cytoplasm]

27. Fumarate transport via diffusion in (periplasm) (FUMt1pp)
   Fumarate [periplasm] <-> Fumarate [cytoplasm]
   Genes: G_WP_088141779__46__1 [WP_088141779.1]

28. Succinate transport via diffusion in (periplasm) (SUCCt1pp)
   Succinate [periplasm] <-> Succinate [cytoplasm]
   Genes: G_WP_088141779__46__1 [WP_088141779.1]

29. Citrate transport via succinate antiport (periplasm) (CITt7pp)
   Citrate [periplasm] + Succinate [cytoplasm] -> Succinate [periplasm] + Citrate [cytoplasm]
   Genes: G_WP_088143219__46__1 [WP_088143219.1]

30. Tartrate/succinate antiporter (periplasm) (TARTRt7pp)
   L-tartrate [periplasm] + Succinate [cytoplasm] <-> L-tartrate [cytoplasm] + Succinate [periplasm]
   Genes: G_WP_088143219__46__1 [WP_088143219.1]

31. L-methionine transport via ABC system (periplasm) (METabcpp)
   ATP [cytoplasm] + L-Methionine [periplasm] + H2O [cytoplasm] -> H+ [cytoplasm] + ADP [cytoplasm] + L-Methionine [cytoplasm] + Phosphate [cytoplasm]
   Genes: ((G_WP_088138579__46__1 [WP_088138579.1] or G_WP_088140642__46__1 [WP_088140642.1] or G_WP_088141516__46__1 [WP_088141516.1] or G_WP_088143221__46__1 [WP_088143221.1]) and (G_WP_088138580__46__1 [WP_088138580.1] or G_WP_088138580__46__1 [WP_088138580.1])) or G_WP_042796433__46__1 [WP_042796433.1] or G_WP_088141514__46__1 [WP_088141514.1]

32. L-serine via sodium symport (periplasm) (SERt4pp)
   Sodium [periplasm] + L-Serine [periplasm] -> L-Serine [cytoplasm] + Sodium [cytoplasm]

33. NMN permease (periplasm) (NMNPtpp)
   NMN [periplasm] -> NMN [cytoplasm]
   Genes: G_WP_088139241__46__1 [WP_088139241.1]

34. Pantothenate sodium symporter (periplasm) (PNTOt4pp)
   (R)-Pantothenate [periplasm] + Sodium [periplasm] -> (R)-Pantothenate [cytoplasm] + Sodium [cytoplasm]

35. D-methionine transport via ABC system (periplasm) (METDabcpp)
   ATP [cytoplasm] + H2O [cytoplasm] + D-Methionine [periplasm] -> H+ [cytoplasm] + D-Methionine [cytoplasm] + ADP [cytoplasm] + Phosphate [cytoplasm]
   Genes: ((G_WP_088138579__46__1 [WP_088138579.1] or G_WP_088140642__46__1 [WP_088140642.1] or G_WP_088141516__46__1 [WP_088141516.1] or G_WP_088143221__46__1 [WP_088143221.1]) and (G_WP_088138580__46__1 [WP_088138580.1] or G_WP_088138580__46__1 [WP_088138580.1])) or G_WP_042796433__46__1 [WP_042796433.1] or G_WP_088141514__46__1 [WP_088141514.1]

36. L-isoleucine transport via ABC system (periplasm) (ILEabcpp)
   ATP [cytoplasm] + L-Isoleucine [periplasm] + H2O [cytoplasm] -> H+ [cytoplasm] + ADP [cytoplasm] + Phosphate [cytoplasm] + L-Isoleucine [cytoplasm]
   Genes: (G_WP_088139332__46__1 [WP_088139332.1] or G_WP_088140657__46__1 [WP_088140657.1] or G_WP_088140707__46__1 [WP_088140707.1] or G_WP_088141348__46__1 [WP_088141348.1] or G_WP_054458931__46__1 [WP_054458931.1] or G_WP_088138061__46__1 [WP_088138061.1]) and (G_WP_088140658__46__1 [WP_088140658.1] or G_WP_088140708__46__1 [WP_088140708.1] or G_WP_054452353__46__1 [WP_054452353.1] or G_WP_088141780__46__1 [WP_088141780.1] or G_WP_088143077__46__1 [WP_088143077.1] or G_WP_088138060__46__1 [WP_088138060.1]) and (G_WP_179215111__46__1 [WP_179215111.1] or G_WP_088141349__46__1 [WP_088141349.1] or G_WP_088143078__46__1 [WP_088143078.1]) and (G_WP_088140660__46__1 [WP_088140660.1] or G_WP_059379870__46__1 [WP_059379870.1] or G_WP_088143079__46__1 [WP_088143079.1]) and (G_WP_088140661__46__1 [WP_088140661.1] or G_WP_013393960__46__1 [WP_013393960.1])

37. Putrescine transport via ABC system (periplasm) (PTRCabcpp), EC 3.6.3.31
   Putrescine [periplasm] + ATP [cytoplasm] + H2O [cytoplasm] -> H+ [cytoplasm] + ADP [cytoplasm] + Phosphate [cytoplasm] + Putrescine [cytoplasm]
   Genes: (G_WP_054451160__46__1 [WP_054451160.1] and G_WP_088139422__46__1 [WP_088139422.1] and G_WP_088139421__46__1 [WP_088139421.1] and G_WP_013392654__46__1 [WP_013392654.1]) or (G_WP_013395463__46__1 [WP_013395463.1] and (G_WP_088142055__46__1 [WP_088142055.1] or G_WP_059375714__46__1 [WP_059375714.1]) and G_WP_013395466__46__1 [WP_013395466.1] and G_WP_088142056__46__1 [WP_088142056.1])

38. Crotonobetaine transport via ABC system (periplasm) (CTBTabcpp)
   Crotonobetaine [periplasm] + ATP [cytoplasm] + H2O [cytoplasm] -> H+ [cytoplasm] + Crotonobetaine [cytoplasm] + ADP [cytoplasm] + Phosphate [cytoplasm]
   Genes: (G_WP_088141784__46__1 [WP_088141784.1] or G_WP_088139016__46__1 [WP_088139016.1]) and G_WP_088141785__46__1 [WP_088141785.1]

39. Glycerol transport via channel (periplasm) (GLYCtpp)
   Glycerol [cytoplasm] <-> Glycerol [periplasm]

40. H2O transport via diffusion (periplasm) (H2Otpp)
   H2O [periplasm] <-> H2O [cytoplasm]
   Genes: G_WP_088141166__46__1 [WP_088141166.1]

41. Na+/glutamate symport (periplasm) (GLUt4pp)
   Sodium [periplasm] + L-Glutamate [periplasm] -> L-Glutamate [cytoplasm] + Sodium [cytoplasm]
   Genes: G_WP_088138327__46__1 [WP_088138327.1]

42. 4-aminobutyrate/glutamate antiport (periplasm) (GLUABUTt7pp)
   4-Aminobutanoate [cytoplasm] + L-Glutamate [periplasm] <-> 4-Aminobutanoate [periplasm] + L-Glutamate [cytoplasm]
   Genes: G_WP_088142322__46__1 [WP_088142322.1]

43. L-glutamate transport via proton symport, reversible (periplasm) (GLUt2rpp)
   H+ [periplasm] + L-Glutamate [periplasm] <-> H+ [cytoplasm] + L-Glutamate [cytoplasm]
   Genes: G_WP_088139476__46__1 [WP_088139476.1]

44. Glyceraldehyde facilitated diffusion (periplasm) (GLYALDtpp)
   D-Glyceraldehyde [periplasm] <-> D-Glyceraldehyde [cytoplasm]
   Genes: G_WP_088141166__46__1 [WP_088141166.1]

45. D-galacturonate transport via proton symport, reversible (periplasm) (GALURt2rpp)
   H+ [periplasm] + D-Galacturonate [periplasm] <-> H+ [cytoplasm] + D-Galacturonate [cytoplasm]
   Genes: G_WP_088143010__46__1 [WP_088143010.1]

46. Urea transport via facilitate diffusion (periplasm) (UREAtpp)
   Urea [periplasm] <-> Urea [cytoplasm]
   Genes: G_WP_088140258__46__1 [WP_088140258.1]

47. Xanthine transport in via proton symport (periplasm) (XANt2pp)
   H+ [periplasm] + Xanthine [periplasm] -> H+ [cytoplasm] + Xanthine [cytoplasm]
   Genes: G_WP_088142997__46__1 [WP_088142997.1]

48. Glycolate transport via proton symport, reversible (periplasm) (GLYCLTt2rpp)
   H+ [periplasm] + Glycolate [periplasm] <-> H+ [cytoplasm] + Glycolate [cytoplasm]

49. Guanine transport in via proton symport (periplasm) (GUAt2pp)
   H+ [periplasm] + Guanine [periplasm] -> H+ [cytoplasm] + Guanine [cytoplasm]
   Genes: G_WP_088142997__46__1 [WP_088142997.1]

50. Guanine transport via diffusion (periplasm) (GUAtpp)
   Guanine [periplasm] <-> Guanine [cytoplasm]
   Genes: G_WP_088140740__46__1 [WP_088140740.1]

51. H2s transport (periplasm) (H2St1pp)
   Hydrogen sulfide [cytoplasm] -> Hydrogen sulfide [periplasm]
   Genes: none (spontaneous)

52. L-homoserineserine efflux via proton symport (HOMt2pp)
   H+ [periplasm] + L-Homoserine [cytoplasm] -> H+ [cytoplasm] + L-Homoserine [periplasm]
   Genes: G_WP_088143173__46__1 [WP_088143173.1] or G_WP_088142473__46__1 [WP_088142473.1] or G_WP_088143656__46__1 [WP_088143656.1] or G_WP_059376713__46__1 [WP_059376713.1] or G_WP_088138344__46__1 [WP_088138344.1] or G_WP_088139823__46__1 [WP_088139823.1] or G_WP_088142473__46__1 [WP_088142473.1] or G_WP_088143275__46__1 [WP_088143275.1] or G_WP_088143275__46__1 [WP_088143275.1]

53. L-cysteine export via facilitated transport (CYStpp)
   L-Cysteine [cytoplasm] -> L-Cysteine [periplasm]
   Genes: G_WP_088143478__46__1 [WP_088143478.1] or G_WP_088143656__46__1 [WP_088143656.1] or G_WP_059376713__46__1 [WP_059376713.1] or G_WP_088138344__46__1 [WP_088138344.1] or G_WP_088139823__46__1 [WP_088139823.1] or G_WP_088142473__46__1 [WP_088142473.1] or G_WP_088143275__46__1 [WP_088143275.1] or G_WP_088143275__46__1 [WP_088143275.1]

54. Phosphatidylglycerol transport via ABC system (n-C16:1, periplasm) (PG161abcpp)
   Phosphatidylglycerol (dihexadec-9-enoyl, n-C16:1) [cytoplasm] + ATP [cytoplasm] + H2O [cytoplasm] -> H+ [cytoplasm] + ADP [cytoplasm] + Phosphate [cytoplasm] + Phosphatidylglycerol (dihexadec-9-enoyl, n-C16:1) [periplasm]
   Genes: G_WP_088139443__46__1 [WP_088139443.1]

55. Phosphatidylglycerophosphate transport via ABC system (n-C12:0, periplasm) (PGP120abcpp)
   ATP [cytoplasm] + H2O [cytoplasm] + Phosphatidylglycerophosphate (didodecanoyl, n-C12:0) [cytoplasm] -> H+ [cytoplasm] + ADP [cytoplasm] + Phosphate [cytoplasm] + Phosphatidylglycerophosphate (didodecanoyl, n-C12:0) [periplasm]
   Genes: G_WP_088139443__46__1 [WP_088139443.1]

56. Phosphatidylglycerophosphate transport via ABC system (n-C16:1, periplasm) (PGP161abcpp)
   ATP [cytoplasm] + Phosphatidylglycerophosphate (dihexadec-9-enoyl, n-C16:1) [cytoplasm] + H2O [cytoplasm] -> H+ [cytoplasm] + ADP [cytoplasm] + Phosphate [cytoplasm] + Phosphatidylglycerophosphate (dihexadec-9-enoyl, n-C16:1) [periplasm]
   Genes: G_WP_088139443__46__1 [WP_088139443.1]

57. Phosphatidylglycerophosphate transport via ABC system (n-C18:1, periplasm) (PGP181abcpp)
   ATP [cytoplasm] + H2O [cytoplasm] + Phosphatidylglycerophosphate (dioctadec-11-enoyl, n-C18:1) [cytoplasm] -> H+ [cytoplasm] + ADP [cytoplasm] + Phosphate [cytoplasm] + Phosphatidylglycerophosphate (dioctadec-11-enoyl, n-C18:1) [periplasm]
   Genes: G_WP_088139443__46__1 [WP_088139443.1]

58. Phosphatidate transport via ABC system (n-C12:0, periplasm) (PA120abcpp)
   ATP [cytoplasm] + H2O [cytoplasm] + 1,2-didodecanoyl-sn-glycerol 3-phosphate [cytoplasm] -> H+ [cytoplasm] + ADP [cytoplasm] + Phosphate [cytoplasm] + 1,2-didodecanoyl-sn-glycerol 3-phosphate [periplasm]
   Genes: G_WP_088139443__46__1 [WP_088139443.1]

59. Phosphatidate transport via ABC system (n-C16:0, periplasm) (PA160abcpp)
   1,2-dihexadecanoyl-sn-glycerol 3-phosphate [cytoplasm] + ATP [cytoplasm] + H2O [cytoplasm] -> H+ [cytoplasm] + ADP [cytoplasm] + Phosphate [cytoplasm] + 1,2-dihexadecanoyl-sn-glycerol 3-phosphate [periplasm]
   Genes: G_WP_088139443__46__1 [WP_088139443.1]

60. Hexanoate transport via proton symport, reversible (periplasm) (HEXt2rpp)
   H+ [periplasm] + Hexanoate (n-C6:0) [periplasm] <-> H+ [cytoplasm] + Hexanoate (n-C6:0) [cytoplasm]
   Genes: G_WP_088143192__46__1 [WP_088143192.1]

61. Sn-glycerol-3-phosphoethanolamine transport via ABC system (periplasm) (G3PEabcpp)
   Sn-Glycero-3-phosphoethanolamine [periplasm] + ATP [cytoplasm] + H2O [cytoplasm] -> H+ [cytoplasm] + ADP [cytoplasm] + Phosphate [cytoplasm] + Sn-Glycero-3-phosphoethanolamine [cytoplasm]
   Genes: (G_WP_088143665__46__1 [WP_088143665.1] or G_WP_088140663__46__1 [WP_088140663.1]) and (G_WP_088143666__46__1 [WP_088143666.1] or G_WP_088140664__46__1 [WP_088140664.1]) and G_WP_013393954__46__1 [WP_013393954.1] and G_WP_059375876__46__1 [WP_059375876.1]

62. Sn-glycerol-3-phosphocholine transport via ABC system (periplasm) (G3PCabcpp)
   ATP [cytoplasm] + Sn-Glycero-3-phosphocholine [periplasm] + H2O [cytoplasm] -> H+ [cytoplasm] + Sn-Glycero-3-phosphocholine [cytoplasm] + ADP [cytoplasm] + Phosphate [cytoplasm]
   Genes: (G_WP_088143665__46__1 [WP_088143665.1] or G_WP_088140663__46__1 [WP_088140663.1]) and (G_WP_088143666__46__1 [WP_088143666.1] or G_WP_088140664__46__1 [WP_088140664.1]) and G_WP_013393954__46__1 [WP_013393954.1] and G_WP_059375876__46__1 [WP_059375876.1]

63. Phosphatidate transport via ABC system (n-C18:1, periplasm) (PA181abcpp)
   1,2-dioctadec-11-enoyl-sn-glycerol 3-phosphate [cytoplasm] + ATP [cytoplasm] + H2O [cytoplasm] -> H+ [cytoplasm] + ADP [cytoplasm] + Phosphate [cytoplasm] + 1,2-dioctadec-11-enoyl-sn-glycerol 3-phosphate [periplasm]
   Genes: G_WP_088139443__46__1 [WP_088139443.1]

64. Phosphatidylglycerol transport via ABC system (n-C16:0, periplasm) (PG160abcpp)
   ATP [cytoplasm] + Phosphatidylglycerol (dihexadecanoyl, n-C16:0) [cytoplasm] + H2O [cytoplasm] -> H+ [cytoplasm] + ADP [cytoplasm] + Phosphate [cytoplasm] + Phosphatidylglycerol (dihexadecanoyl, n-C16:0) [periplasm]
   Genes: G_WP_088139443__46__1 [WP_088139443.1]

65. Phosphatidylglycerophosphate transport via ABC system (n-C14:0, periplasm) (PGP140abcpp)
   ATP [cytoplasm] + Phosphatidylglycerophosphate (ditetradecanoyl, n-C14:0) [cytoplasm] + H2O [cytoplasm] -> H+ [cytoplasm] + ADP [cytoplasm] + Phosphate [cytoplasm] + Phosphatidylglycerophosphate (ditetradecanoyl, n-C14:0) [periplasm]
   Genes: G_WP_088139443__46__1 [WP_088139443.1]

66. Hydrogen transport diffusion (periplasm) (H2tpp)
   Hydrogen [periplasm] <-> Hydrogen [cytoplasm]
   Genes: none (spontaneous)

67. KDO(2)-lipid IV A transport via ABC system (periplasm) (K2L4Aabcpp)
   ATP [cytoplasm] + H2O [cytoplasm] + KDO(2)-lipid IV(A) [cytoplasm] -> H+ [cytoplasm] + ADP [cytoplasm] + Phosphate [cytoplasm] + KDO(2)-lipid IV(A) [periplasm]
   Genes: G_WP_088139443__46__1 [WP_088139443.1]

68. Phosphatidylethanolamine transport via ABC system (n-C14:1, periplasm) (PE141abcpp)
   ATP [cytoplasm] + Phosphatidylethanolamine (ditetradec-7-enoyl, n-C14:1) [cytoplasm] + H2O [cytoplasm] -> H+ [cytoplasm] + ADP [cytoplasm] + Phosphate [cytoplasm] + Phosphatidylethanolamine (ditetradec-7-enoyl, n-C14:1) [periplasm]
   Genes: G_WP_088139443__46__1 [WP_088139443.1]

69. Phosphatidylethanolamine transport via ABC system (n-C16:0, periplasm) (PE160abcpp)
   ATP [cytoplasm] + Phosphatidylethanolamine (dihexadecanoyl, n-C16:0) [cytoplasm] + H2O [cytoplasm] -> H+ [cytoplasm] + ADP [cytoplasm] + Phosphate [cytoplasm] + Phosphatidylethanolamine (dihexadecanoyl, n-C16:0) [periplasm]
   Genes: G_WP_088139443__46__1 [WP_088139443.1]

70. Phosphatidylethanolamine transport via ABC system (n-C16:1, periplasm) (PE161abcpp)
   ATP [cytoplasm] + H2O [cytoplasm] + Phosphatidylethanolamine (dihexadec-9enoyl, n-C16:1) [cytoplasm] -> H+ [cytoplasm] + ADP [cytoplasm] + Phosphate [cytoplasm] + Phosphatidylethanolamine (dihexadec-9enoyl, n-C16:1) [periplasm]
   Genes: G_WP_088139443__46__1 [WP_088139443.1]

71. Phosphatidylglycerol transport via ABC system (n-C14:0, periplasm) (PG140abcpp)
   ATP [cytoplasm] + H2O [cytoplasm] + Phosphatidylglycerol (ditetradecanoyl, n-C14:0) [cytoplasm] -> H+ [cytoplasm] + ADP [cytoplasm] + Phosphate [cytoplasm] + Phosphatidylglycerol (ditetradecanoyl, n-C14:0) [periplasm]
   Genes: G_WP_088139443__46__1 [WP_088139443.1]

72. Phosphatidylglycerol transport via ABC system (n-C14:1, periplasm) (PG141abcpp)
   ATP [cytoplasm] + H2O [cytoplasm] + Phosphatidylglycerol (ditetradec-7-enoyl, n-C14:1) [cytoplasm] -> H+ [cytoplasm] + Phosphatidylglycerol (ditetradec-7-enoyl, n-C14:1) [periplasm] + ADP [cytoplasm] + Phosphate [cytoplasm]
   Genes: G_WP_088139443__46__1 [WP_088139443.1]

73. Phosphatidylglycerol transport via ABC system (n-C18:0, periplasm) (PG180abcpp)
   ATP [cytoplasm] + Phosphatidylglycerol (dioctadecanoyl, n-C18:0) [cytoplasm] + H2O [cytoplasm] -> H+ [cytoplasm] + ADP [cytoplasm] + Phosphate [cytoplasm] + Phosphatidylglycerol (dioctadecanoyl, n-C18:0) [periplasm]
   Genes: G_WP_088139443__46__1 [WP_088139443.1]

74. Phosphatidylglycerol transport via ABC system (n-C18:1, periplasm) (PG181abcpp)
   ATP [cytoplasm] + H2O [cytoplasm] + Phosphatidylglycerol (dioctadec-11-enoyl, n-C18:1) [cytoplasm] -> H+ [cytoplasm] + ADP [cytoplasm] + Phosphate [cytoplasm] + Phosphatidylglycerol (dioctadec-11-enoyl, n-C18:1) [periplasm]
   Genes: G_WP_088139443__46__1 [WP_088139443.1]

75. Phosphatidylglycerophosphate transport via ABC system (n-C14:1, periplasm) (PGP141abcpp)
   Phosphatidylglycerophosphate (ditetradec-7-enoyl, n-C14:1) [cytoplasm] + ATP [cytoplasm] + H2O [cytoplasm] -> H+ [cytoplasm] + ADP [cytoplasm] + Phosphate [cytoplasm] + Phosphatidylglycerophosphate (ditetradec-7-enoyl, n-C14:1) [periplasm]
   Genes: G_WP_088139443__46__1 [WP_088139443.1]

76. Phosphatidylglycerophosphate transport via ABC system (n-C16:0, periplasm) (PGP160abcpp)
   ATP [cytoplasm] + Phosphatidylglycerophosphate (dihexadecanoyl, n-C16:0) [cytoplasm] + H2O [cytoplasm] -> H+ [cytoplasm] + Phosphatidylglycerophosphate (dihexadecanoyl, n-C16:0) [periplasm] + ADP [cytoplasm] + Phosphate [cytoplasm]
   Genes: G_WP_088139443__46__1 [WP_088139443.1]

77. Phosphatidylglycerophosphate transport via ABC system (n-C18:0, periplasm) (PGP180abcpp)
   ATP [cytoplasm] + H2O [cytoplasm] + Phosphatidylglycerophosphate (dioctadecanoyl, n-C18:0) [cytoplasm] -> H+ [cytoplasm] + ADP [cytoplasm] + Phosphate [cytoplasm] + Phosphatidylglycerophosphate (dioctadecanoyl, n-C18:0) [periplasm]
   Genes: G_WP_054452311__46__1 [WP_054452311.1]

78. Phosphatidate transport via ABC system (n-C14:0, periplasm) (PA140abcpp)
   1,2-ditetradecanoyl-sn-glycerol 3-phosphate [cytoplasm] + ATP [cytoplasm] + H2O [cytoplasm] -> H+ [cytoplasm] + ADP [cytoplasm] + Phosphate [cytoplasm] + 1,2-ditetradecanoyl-sn-glycerol 3-phosphate [periplasm]
   Genes: G_WP_088139443__46__1 [WP_088139443.1]

79. Phosphatidylglycerol transport via ABC system (n-C12:0, periplasm) (PG120abcpp)
   Phosphatidylglycerol (didodecanoyl, n-C12:0) [cytoplasm] + ATP [cytoplasm] + H2O [cytoplasm] -> H+ [cytoplasm] + ADP [cytoplasm] + Phosphate [cytoplasm] + Phosphatidylglycerol (didodecanoyl, n-C12:0) [periplasm]
   Genes: G_WP_088139443__46__1 [WP_088139443.1]

80. Phosphatidylethanolamine transport via ABC system (n-C14:0, periplasm) (PE140abcpp)
   ATP [cytoplasm] + H2O [cytoplasm] + Phosphatidylethanolamine (ditetradecanoyl, n-C14:0) [cytoplasm] -> H+ [cytoplasm] + Phosphatidylethanolamine (ditetradecanoyl, n-C14:0) [periplasm] + ADP [cytoplasm] + Phosphate [cytoplasm]
   Genes: G_WP_088139443__46__1 [WP_088139443.1]

81. Phosphatidate transport via ABC system (n-C14:1, periplasm) (PA141abcpp)
   1,2-ditetradec-7-enoyl-sn-glycerol 3-phosphate [cytoplasm] + ATP [cytoplasm] + H2O [cytoplasm] -> H+ [cytoplasm] + ADP [cytoplasm] + Phosphate [cytoplasm] + 1,2-ditetradec-7-enoyl-sn-glycerol 3-phosphate [periplasm]
   Genes: G_WP_088139443__46__1 [WP_088139443.1]

82. Phosphatidate transport via ABC system (n-C16:1, periplasm) (PA161abcpp)
   ATP [cytoplasm] + 1,2-dihexadec-9-enoyl-sn-glycerol 3-phosphate [cytoplasm] + H2O [cytoplasm] -> H+ [cytoplasm] + ADP [cytoplasm] + Phosphate [cytoplasm] + 1,2-dihexadec-9-enoyl-sn-glycerol 3-phosphate [periplasm]
   Genes: G_WP_088139443__46__1 [WP_088139443.1]

83. Phosphatidate transport via ABC system (n-C18:0, periplasm) (PA180abcpp)
   ATP [cytoplasm] + H2O [cytoplasm] + 1,2-dioctadecanoyl-sn-glycerol 3-phosphate [cytoplasm] -> H+ [cytoplasm] + ADP [cytoplasm] + Phosphate [cytoplasm] + 1,2-dioctadecanoyl-sn-glycerol 3-phosphate [periplasm]
   Genes: G_WP_088139443__46__1 [WP_088139443.1]

84. Phosphatidylethanolamine transport via ABC system (n-C12:0, periplasm) (PE120abcpp)
   ATP [cytoplasm] + Phosphatidylethanolamine (didodecanoyl, n-C12:0) [cytoplasm] + H2O [cytoplasm] -> H+ [cytoplasm] + Phosphatidylethanolamine (didodecanoyl, n-C12:0) [periplasm] + ADP [cytoplasm] + Phosphate [cytoplasm]
   Genes: G_WP_088139443__46__1 [WP_088139443.1]

85. Phosphatidylethanolamine transport via ABC system (n-C18:0, periplasm) (PE180abcpp)
   ATP [cytoplasm] + H2O [cytoplasm] + Phosphatidylethanolamine (dioctadecanoyl, n-C18:0) [cytoplasm] -> H+ [cytoplasm] + ADP [cytoplasm] + Phosphate [cytoplasm] + Phosphatidylethanolamine (dioctadecanoyl, n-C18:0) [periplasm]
   Genes: G_WP_088139443__46__1 [WP_088139443.1]

86. Phosphatidylethanolamine transport via ABC system (n-C18:1, periplasm) (PE181abcpp)
   ATP [cytoplasm] + Phosphatidylethanolamine (dioctadec-11-enoyl, n-C18:1) [cytoplasm] + H2O [cytoplasm] -> H+ [cytoplasm] + ADP [cytoplasm] + Phosphate [cytoplasm] + Phosphatidylethanolamine (dioctadec-11-enoyl, n-C18:1) [periplasm]
   Genes: G_WP_088139443__46__1 [WP_088139443.1]

87. Thiol:disulfide reductase (DsbG) (TDSR2)
   Fused thiol:disulfide interchange protein (reduced) [cytoplasm] + Periplasmic disulfide isomerase/thiol-disulphide oxidase (oxidized) [periplasm] -> Fused thiol:disulfide interchange protein (oxidized) [cytoplasm] + Periplasmic disulfide isomerase/thiol-disulphide oxidase (reduced) [periplasm]
   Genes: G_WP_088143467__46__1 [WP_088143467.1]

88. L-alanine transport in via sodium symport (periplasm) (ALAt4pp)
   Sodium [periplasm] + L-Alanine [periplasm] -> L-Alanine [cytoplasm] + Sodium [cytoplasm]

89. Methanol reversible transport via diffusion (periplasm) (MEOHtrpp)
   Methanol [periplasm] <-> Methanol [cytoplasm]
   Genes: none (spontaneous)

90. Ethanol reversible transport via diffusion (periplasm) (ETOHtrpp)
   Ethanol [periplasm] <-> Ethanol [cytoplasm]
   Genes: none (spontaneous)

91. Dimethyl sulfoxide transport via diffusion (periplasm) (DMSOtpp)
   Dimethyl sulfoxide [periplasm] <-> Dimethyl sulfoxide [cytoplasm]
   Genes: none (spontaneous)

92. Pyridoxal import (PYDXtpp)
   Pyridoxal [periplasm] -> Pyridoxal [cytoplasm]

93. Na+/ 2,3-Dioxo-L-gulonate symport (periplasm) (23DOGULNt4pp)
   Sodium [periplasm] + 2,3-Dioxo-L-gulonate [periplasm] -> 2,3-Dioxo-L-gulonate [cytoplasm] + Sodium [cytoplasm]
   Genes: G_WP_088139691__46__1 [WP_088139691.1] and G_WP_088139690__46__1 [WP_088139690.1]

94. L-tryptophan transport out (periplasm) (TRPtipp)
   L-Tryptophan [cytoplasm] -> L-Tryptophan [periplasm]
   Genes: G_WP_088139380__46__1 [WP_088139380.1]

95. L-tyrosine transport out (periplasm) (TYRtipp)
   L-Tyrosine [cytoplasm] -> L-Tyrosine [periplasm]
   Genes: G_WP_088139380__46__1 [WP_088139380.1]

96. L-phenylalanine transport out (periplasm) (PHEtipp)
   L-Phenylalanine [cytoplasm] -> L-Phenylalanine [periplasm]
   Genes: G_WP_088139380__46__1 [WP_088139380.1]

97. Quinate transport (periplasm) (QUIN2tpp)
   Quinate [periplasm] <-> Quinate [cytoplasm]

98. Cystine efflux transport (CYSItpp)
   L Cystine [cytoplasm] -> L Cystine [periplasm]
   Genes: G_WP_088139069__46__1 [WP_088139069.1]

99. 4-hydroxybenzoate transport out via antiporter (4HBZt3pp)
   H+ [periplasm] + 4-Hydroxybenzoate [cytoplasm] -> H+ [cytoplasm] + 4-Hydroxybenzoate [periplasm]
   Genes: G_WP_088140821__46__1 [WP_088140821.1]

100. L-isoleucine reversible transport via proton symport (periplasm) (ILEt2rpp)
   H+ [periplasm] + L-Isoleucine [periplasm] -> H+ [cytoplasm] + L-Isoleucine [cytoplasm]

101. 1-O-methyl-Beta-D-glucuronate transport via proton symport (periplasm) (METGLCURt2pp)
   H+ [periplasm] + 1-O-methyl-Beta-D-glucuronate [periplasm] -> 1-O-methyl-Beta-D-glucuronate [cytoplasm] + H+ [cytoplasm]

102. Copper transport out via permease (no H+) (CUt2pp)
   Cu+ [cytoplasm] -> Cu+ [periplasm]
   Genes: G_WP_088140024__46__1 [WP_088140024.1] or G_WP_088142047__46__1 [WP_088142047.1] or G_WP_088143694__46__1 [WP_088143694.1] or G_WP_088142047__46__1 [WP_088142047.1] or G_WP_088142014__46__1 [WP_088142014.1]

103. L-serine reversible transport via proton symport (periplasm) (SERt2rpp)
   H+ [periplasm] + L-Serine [periplasm] -> H+ [cytoplasm] + L-Serine [cytoplasm]

104. Uric acid transporter (URATEtpp)
   H+ [periplasm] + Urate [periplasm] -> H+ [cytoplasm] + Urate [cytoplasm]
   Genes: G_WP_088142197__46__1 [WP_088142197.1] or G_WP_088142997__46__1 [WP_088142997.1]

105. L-valine reversible transport via proton symport (periplasm) (VALt2rpp)
   L-Valine [periplasm] + H+ [periplasm] -> H+ [cytoplasm] + L-Valine [cytoplasm]

106. (S)-Propane-1,2-diol facilitated transport (periplasm) (12PPDStpp)
   (S)-Propane-1,2-diol [periplasm] <-> (S)-Propane-1,2-diol [cytoplasm]

107. Fumarate transport via proton symport (3 H) (periplasm) (FUMt2_3pp)
   Fumarate [periplasm] + 3 H+ [periplasm] -> 3 H+ [cytoplasm] + Fumarate [cytoplasm]

108. Xanthosine transport via proton symport (periplasm) (XTSNt2rpp)
   H+ [periplasm] + Xanthosine [periplasm] <-> H+ [cytoplasm] + Xanthosine [cytoplasm]
   Genes: G_WP_054455738__46__1 [WP_054455738.1]

109. L-ascorbate transport via PEP:Pyr PTS (periplasm) (ASCBptspp)
   Phosphoenolpyruvate [cytoplasm] + L-Ascorbate [periplasm] -> L-ascorbate-6-phosphate [cytoplasm] + Pyruvate [cytoplasm]
   Genes: G_WP_088139741__46__1 [WP_088139741.1]

110. 2-O-alpha-mannosyl-D-glycerate transport via PEP:Pyr PTS (periplasm) (MANGLYCptspp)
   Phosphoenolpyruvate [cytoplasm] + 2(alpha-D-Mannosyl)-D-glycerate [periplasm] -> 2(alpha-D-Mannosyl-6-phosphate)-D-glycerate [cytoplasm] + Pyruvate [cytoplasm]
   Genes: G_WP_057285696__46__1 [WP_057285696.1] and G_WP_088139741__46__1 [WP_088139741.1]